Cardiolipin Biosynthesis CL(16:0/18:0/22:5(7Z,10Z,13Z,16Z,19Z)/20:3(11Z,14Z,17Z)) (SMP0206059)

Organism: Homo sapiens
Category: Metabolic

Reactions among these elements:
1. Dihydroxyacetone phosphate + NADH => Glycerol 3-phosphate + NAD; catalyst: Glycerol-3-phosphate dehydrogenase [NAD(+)], cytoplasmic (GPD1)
2. LysoPA(16:0/0:0) + Stearoyl-CoA => PA(16:0/18:0) + Coenzyme A; catalyst: 1-Acyl-sn-glycerol-3-phosphate acyltransferase epsilon (AGPAT5)
3. Cytidine triphosphate + PA(16:0/18:0) => Pyrophosphate + CDP-DG(16:0/18:0); catalyst: Phosphatidate cytidylyltransferase 2 (CDS2)
4. CDP-DG(16:0/18:0) + Glycerol 3-phosphate => PGP(16:0/18:0) + Cytidine monophosphate; catalyst: CDP-diacylglycerol--glycerol-3-phosphate 3-phosphatidyltransferase, mitochondrial (PGS1)

Proteins:
Glycerol-3-phosphate dehydrogenase [NAD(+)], cytoplasmic (GPD1, P21695); 1-Acyl-sn-glycerol-3-phosphate acyltransferase epsilon (AGPAT5, Q9NUQ2); Phosphatidate cytidylyltransferase 2 (CDS2, O95674); CDP-diacylglycerol--glycerol-3-phosphate 3-phosphatidyltransferase, mitochondrial (PGS1, Q32NB8); Phosphatidylglycerophosphatase and protein-tyrosine phosphatase 1 (PTPMT1, Q8WUK0); Cardiolipin synthase (CRLS1, Q9UJA2); Glycerol-3-phosphate acyltransferase

Genes in the diagram:
GPAM

Metabolites:
CDP-DG(16:0/18:0); Coenzyme A; Cytidine monophosphate; Cytidine triphosphate; Dihydroxyacetone phosphate; Glycerol 3-phosphate; Hydrogen Ion; LysoPA(16:0/0:0); NAD; NADH; PA(16:0/18:0); PG(16:0/16:0); PGP(16:0/18:0); Phosphate; Pyrophosphate; Stearoyl-CoA; Water

Description:
Cardiolipin (CL) is an important component of the inner mitochondrial membrane where it constitutes about 20% of the total lipid composition. It is essential for the optimal function of numerous enzymes that are involved in mitochondrial energy metabolism (Wikipedia). Cardiolipin biosynthesis occurs mainly in the mitochondria, but there also exists an alternative synthesis route for CDP-diacylglycerol that takes place in the endoplasmic reticulum. This second route may supplement this pathway. All membrane-localized enzymes are coloured dark green in the image. First, dihydroxyacetone phosphate (or glycerone phosphate) from glycolysis is used by the cytosolic enzyme glycerol-3-phosphate dehydrogenase [NAD(+)] to synthesize sn-glycerol 3-phosphate. Second, the mitochondrial outer membrane enzyme glycerol-3-phosphate acyltransferase esterifies an acyl-group to the sn-1 position of sn-glycerol 3-phosphate to form 1-acyl-sn-glycerol 3-phosphate (lysophosphatidic acid or LPA). Third, the enzyme 1-acyl-sn-glycerol-3-phosphate acyltransferase converts LPA into phosphatidic acid (PA or 1,2-diacyl-sn-glycerol 3-phosphate) by esterifying an acyl-group to the sn-2 position of the glycerol backbone. PA is then transferred to the inner mitochondrial membrane to continue cardiolipin synthesis. Fourth, magnesium-dependent phosphatidate cytidylyltransferase catalyzes the conversion of PA into CDP-diacylglycerol. Fifth, CDP-diacylglycerol--glycerol-3-phosphate 3-phosphatidyltransferase synthesizes phosphatidylglycerophosphate (PGP). Sixth, phosphatidylglycerophosphatase and protein-tyrosine phosphatase dephosphorylates PGP to form phosphatidylglycerol (PG). Last, cardiolipin synthase catalyzes the synthesis of cardiolipin by transferring a phosphatidyl group from a second CDP-diacylglycerol to PG. It requires a divalent metal cation cofactor.

References:
PMID 16678169, PMID 21173190, PMID 22409430, PMID 18238778, PMID 16460752, PMID 24549054, PMID 7772607, PMID 14702039, PMID 17974005